# Nucleotide metabolism - Paenibacillus sp. FSL H7-0737
KEGG pathway paej01232
Organism: Paenibacillus sp. FSL H7-0737 (Prokaryotes > Bacteria > Bacilli > Paenibacillus)
Projected from a reference pathway through KEGG orthologs, so not all of it need apply to this organism.
Class: Pathway map

Deoxyribonucleotide biosynthesis, ADP/GDP/CDP/UDP => dATP/dGTP/dCTP/dUTP (module M00053, complete in this genome):
1) ADP => dADP. dADP + Thioredoxin disulfide + H2O <=> Thioredoxin + ADP (R02017, EC 1.17.4.1). Catalysed by ribonucleoside-diphosphate reductase alpha chain: H70737_02400, H70737_07000, H70737_10580; ribonucleoside-diphosphate reductase beta chain: H70737_02395, H70737_06995.
2) dADP <=> dATP. ATP + dADP <=> ADP + dATP (R01137, EC 2.7.4.6). Catalysed by nucleoside-diphosphate kinase: H70737_21125.
3) New starting compound: GDP => dGDP. dGDP + Thioredoxin disulfide + H2O <=> GDP + Thioredoxin (R02019, EC 1.17.4.1). Catalysed by ribonucleoside-diphosphate reductase alpha chain: H70737_02400, H70737_07000, H70737_10580; ribonucleoside-diphosphate reductase beta chain: H70737_02395, H70737_06995.
4) dGDP <=> dGTP. ATP + dGDP <=> ADP + dGTP (R01857, EC 2.7.4.6). Catalysed by nucleoside-diphosphate kinase: H70737_21125.
5) New starting compound: CDP => dCDP. dCDP + Thioredoxin disulfide + H2O <=> Thioredoxin + CDP (R02024, EC 1.17.4.1). Catalysed by ribonucleoside-diphosphate reductase alpha chain: H70737_02400, H70737_07000, H70737_10580; ribonucleoside-diphosphate reductase beta chain: H70737_02395, H70737_06995.
6) dCDP <=> dCTP. ATP + dCDP <=> ADP + dCTP (R02326, EC 2.7.4.6). Catalysed by nucleoside-diphosphate kinase: H70737_21125.
7) New starting compound: UDP <=> dUDP. dUDP + Thioredoxin disulfide + H2O <=> Thioredoxin + UDP (R02018, EC 1.17.4.1). Catalysed by ribonucleoside-diphosphate reductase alpha chain: H70737_02400, H70737_07000, H70737_10580; ribonucleoside-diphosphate reductase beta chain: H70737_02395, H70737_06995.
8) dUDP <=> dUTP. ATP + dUDP <=> ADP + dUTP (R02331, EC 2.7.4.6). Catalysed by nucleoside-diphosphate kinase: H70737_21125.

Pyrimidine deoxyribonucleotide biosynthesis, UDP => dTTP (module M00938, complete in this genome):
1) UDP <=> dUDP. Reaction R02018 (H70737_02400, H70737_07000, H70737_10580, H70737_02395, H70737_06995), as in step 7 of module M00053.
2) dUDP <=> dUTP. Reaction R02331 (H70737_21125), as in step 8 of module M00053.
3) dUTP => dUMP. dUTP + H2O <=> dUMP + Diphosphate (R02100, EC 3.6.1.23). Catalysed by dUTP diphosphatase: H70737_18550.
4) dUMP => dTMP. dUMP + 5,10-Methylenetetrahydrofolate <=> Dihydrofolate + dTMP (R02101, EC 2.1.1.45). Catalysed by thymidylate synthase: H70737_16665.
5) dTMP => dTDP. ATP + dTMP <=> ADP + dTDP (R02094, EC 2.7.4.9). Catalysed by dTMP kinase: H70737_00140.
6) dTDP <=> dTTP. ATP + dTDP <=> ADP + dTTP (R02093, EC 2.7.4.6). Catalysed by nucleoside-diphosphate kinase: H70737_21125.

Guanine ribonucleotide biosynthesis, IMP => GDP,GTP (module M00050, complete in this genome):
1) IMP => Xanthosine 5'-phosphate. IMP + NAD+ + H2O <=> Xanthosine 5'-phosphate + NADH + H+ (R01130, EC 1.1.1.205). Catalysed by IMP dehydrogenase: H70737_00455.
2) Xanthosine 5'-phosphate => GMP. ATP + Xanthosine 5'-phosphate + Ammonia <=> AMP + Diphosphate + GMP (R01230, EC 6.3.5.2). Catalysed by GMP synthase (glutamine-hydrolysing): H70737_03170. Alternatively: ATP + Xanthosine 5'-phosphate + L-Glutamine + H2O <=> AMP + Diphosphate + GMP + L-Glutamate (R01231, EC 6.3.5.2). Catalysed by GMP synthase (glutamine-hydrolysing): H70737_03170.
3) GMP <=> GDP. ATP + GMP <=> ADP + GDP (R00332, EC 2.7.4.8). Catalysed by guanylate kinase: H70737_11930.
4) GDP <=> GTP. ATP + GDP <=> ADP + GTP (R00330, EC 2.7.4.6). Catalysed by nucleoside-diphosphate kinase: H70737_21125.

Pyrimidine ribonucleotide biosynthesis, UMP => UDP/UTP,CDP/CTP (module M00052, complete in this genome):
1) UMP <=> UDP. ATP + UMP <=> ADP + UDP (R00158, EC 2.7.4.22). Catalysed by uridylate kinase: pyrH (H70737_18655).
2) UDP <=> UTP. ATP + UDP <=> ADP + UTP (R00156, EC 2.7.4.6). Catalysed by nucleoside-diphosphate kinase: H70737_21125.
3) UTP => CTP. ATP + UTP + Ammonia <=> ADP + Orthophosphate + CTP (R00571, EC 6.3.4.2). Catalysed by CTP synthase: H70737_00665. Alternatively: ATP + UTP + L-Glutamine + H2O <=> ADP + Orthophosphate + CTP + L-Glutamate (R00573, EC 6.3.4.2). Catalysed by CTP synthase: H70737_00665.
4) CTP <=> CDP. ATP + CDP <=> ADP + CTP (R00570, EC 2.7.4.6). Catalysed by nucleoside-diphosphate kinase: H70737_21125.

Adenine ribonucleotide biosynthesis, IMP => ADP,ATP (module M00049, complete in this genome):
1) IMP => N6-(1,2-Dicarboxyethyl)-AMP. GTP + IMP + L-Aspartate <=> GDP + Orthophosphate + N6-(1,2-Dicarboxyethyl)-AMP (R01135, EC 6.3.4.4). Catalysed by adenylosuccinate synthase: H70737_12585, H70737_30195.
2) N6-(1,2-Dicarboxyethyl)-AMP => AMP. N6-(1,2-Dicarboxyethyl)-AMP <=> Fumarate + AMP (R01083, EC 4.3.2.2). Catalysed by adenylosuccinate lyase: H70737_03345.
3) AMP <=> ADP. ATP + AMP <=> 2 ADP (R00127, EC 2.7.4.3). Catalysed by adenylate kinase: H70737_27455.
4) ADP <=> ATP. ATP + NDP <=> ADP + Nucleoside triphosphate (R00331, EC 2.7.4.6). Catalysed by nucleoside-diphosphate kinase: H70737_21125.

Adenine ribonucleotide degradation, AMP => Urate (module M00958, partly present):
1) AMP => IMP. Reaction R00181. No gene is listed for this step.
2) IMP => Inosine. IMP + H2O <=> Inosine + Orthophosphate (R01126, EC 3.1.3.5). Catalysed by 5'-nucleotidase: H70737_08760; 2',3'-cyclic-nucleotide 2'-phosphodiesterase / 3'-nucleotidase / 5'-nucleotidase: H70737_01185.
3) From the substrate of step 1: AMP => Adenosine. AMP + H2O <=> Adenosine + Orthophosphate (R00183, EC 3.1.3.5). Catalysed by 5'-nucleotidase: H70737_08760; 2',3'-cyclic-nucleotide 2'-phosphodiesterase / 3'-nucleotidase / 5'-nucleotidase: H70737_01185.
4) Adenosine => Inosine. Adenosine + H2O <=> Inosine + Ammonia (R01560, EC 3.5.4.4). Catalysed by purine-nucleoside/S-methyl-5'-thioadenosine phosphorylase / adenosine deaminase: H70737_23075.
5) Inosine <=> Hypoxanthine. Inosine + Orthophosphate <=> Hypoxanthine + alpha-D-Ribose 1-phosphate (R01863, EC 2.4.2.1). Catalysed by purine-nucleoside phosphorylase: H70737_21675; purine-nucleoside phosphorylase: H70737_03175, H70737_15200, H70737_26930; purine-nucleoside/S-methyl-5'-thioadenosine phosphorylase / adenosine deaminase: H70737_23075; purine/pyrimidine-nucleoside phosphorylase: H70737_06130.
6) Hypoxanthine => Xanthine. Hypoxanthine + NAD+ + H2O <=> Xanthine + NADH + H+ (R01768, EC 1.17.1.4). Catalysed by xanthine dehydrogenase molybdenum-binding subunit: H70737_06865; xanthine dehydrogenase small subunit: H70737_06860.
7) Xanthine => Urate. Xanthine + NAD+ + H2O <=> Urate + NADH + H+ (R02103, EC 1.17.1.4). Catalysed by xanthine dehydrogenase molybdenum-binding subunit: H70737_06865; xanthine dehydrogenase small subunit: H70737_06860.

Guanine ribonucleotide degradation, GMP => Urate (module M00959, partly present):
1) GMP => Guanosine. GMP + H2O <=> Guanosine + Orthophosphate (R01227, EC 3.1.3.5). Catalysed by 5'-nucleotidase: H70737_08760; 2',3'-cyclic-nucleotide 2'-phosphodiesterase / 3'-nucleotidase / 5'-nucleotidase: H70737_01185.
2) Guanosine <=> Guanine. Guanosine + Orthophosphate <=> Guanine + alpha-D-Ribose 1-phosphate (R02147, EC 2.4.2.1). Catalysed by purine-nucleoside phosphorylase: H70737_21675; purine-nucleoside phosphorylase: H70737_03175, H70737_15200, H70737_26930; purine-nucleoside/S-methyl-5'-thioadenosine phosphorylase / adenosine deaminase: H70737_23075; purine/pyrimidine-nucleoside phosphorylase: H70737_06130.
3) Guanine => Xanthine. Guanine + H2O <=> Xanthine + Ammonia (R01676, EC 3.5.4.3). Catalysed by guanine deaminase: H70737_01145, H70737_05280.
4) Xanthine => Urate. Reaction R02103 (H70737_06865, H70737_06860), as in step 7 of module M00958.

Further reactions:
* Adenine <=> AMP. AMP + Diphosphate <=> Adenine + 5-Phospho-alpha-D-ribose 1-diphosphate (R00190, EC 2.4.2.7). Catalysed by adenine phosphoribosyltransferase: H70737_23910.
* Adenine => Hypoxanthine. Adenine + H2O <=> Hypoxanthine + Ammonia (R01244, EC 3.5.4.2). Catalysed by adenine deaminase: H70737_06905.
* Hypoxanthine => IMP. IMP + Diphosphate <=> Hypoxanthine + 5-Phospho-alpha-D-ribose 1-diphosphate (R01132, EC 2.4.2.8). Catalysed by hypoxanthine phosphoribosyltransferase: H70737_00350.
* GMP => IMP. IMP + Ammonia + NADP+ <=> GMP + NADPH + H+ (R01134, EC 1.7.1.7). Catalysed by GMP reductase: H70737_29730.
* dGTP => Deoxyguanosine. dGTP + H2O <=> Deoxyguanosine + Triphosphate (R01856, EC 3.1.5.1). Catalysed by dGTPase: H70737_04950.
* Deoxyguanosine => dGMP. ATP + Deoxyguanosine <=> ADP + dGMP (R01967, EC 2.7.1.113). Catalysed by deoxyguanosine kinase: H70737_09780.
* dGMP => Deoxyguanosine. dGMP + H2O <=> Deoxyguanosine + Orthophosphate (R01968, EC 3.1.3.5, 3.1.3.89). Catalysed by 5'-nucleotidase: H70737_08760; 2',3'-cyclic-nucleotide 2'-phosphodiesterase / 3'-nucleotidase / 5'-nucleotidase: H70737_01185; 5'-deoxynucleotidase: H70737_09220.
* Deoxyguanosine <=> Guanine. Deoxyguanosine + Orthophosphate <=> Guanine + 2-Deoxy-D-ribose 1-phosphate (R01969, EC 2.4.2.1). Catalysed by purine-nucleoside phosphorylase: H70737_21675; purine-nucleoside phosphorylase: H70737_03175, H70737_15200, H70737_26930.
* Guanine => GMP. GMP + Diphosphate <=> Guanine + 5-Phospho-alpha-D-ribose 1-diphosphate (R01229, EC 2.4.2.22, 2.4.2.8). Catalysed by hypoxanthine phosphoribosyltransferase: H70737_00350; xanthine phosphoribosyltransferase: H70737_02610, H70737_10420, H70737_29360.
* dGMP <=> dGDP. ATP + dGMP <=> ADP + dGDP (R02090, EC 2.7.4.8). Catalysed by guanylate kinase: H70737_11930.
* Cytosine => Uracil. Cytosine + H2O <=> Uracil + Ammonia (R00974, EC 3.5.4.1). Catalysed by cytosine/creatinine deaminase: H70737_15310.
* Uracil => UMP. UMP + Diphosphate <=> Uracil + 5-Phospho-alpha-D-ribose 1-diphosphate (R00966, EC 2.4.2.9). Catalysed by uracil phosphoribosyltransferase: H70737_28495; pyrimidine operon attenuation protein / uracil phosphoribosyltransferase: H70737_23010.
* UMP => Uridine. UMP + H2O <=> Uridine + Orthophosphate (R00963, EC 3.1.3.5). Catalysed by 5'-nucleotidase: H70737_08760; 2',3'-cyclic-nucleotide 2'-phosphodiesterase / 3'-nucleotidase / 5'-nucleotidase: H70737_01185.
* Uridine => UMP. ATP + Uridine <=> ADP + UMP (R00964, EC 2.7.1.48). Catalysed by uridine kinase: H70737_01325, H70737_13650.
* Uridine => UMP. GTP + Uridine <=> GDP + UMP (R00968, EC 2.7.1.48). Catalysed by uridine kinase: H70737_01325, H70737_13650.
* Uridine <=> Uracil. Uridine + Orthophosphate <=> Uracil + alpha-D-Ribose 1-phosphate (R01876, EC 2.4.2.2). Catalysed by pyrimidine-nucleoside phosphorylase: deoA (H70737_21665); purine/pyrimidine-nucleoside phosphorylase: H70737_06130.
* CMP => Cytidine. CMP + H2O <=> Cytidine + Orthophosphate (R00511, EC 3.1.3.5). Catalysed by 5'-nucleotidase: H70737_08760; 2',3'-cyclic-nucleotide 2'-phosphodiesterase / 3'-nucleotidase / 5'-nucleotidase: H70737_01185.
* Cytidine => CMP. ATP + Cytidine <=> ADP + CMP (R00513, EC 2.7.1.48). Catalysed by uridine kinase: H70737_01325, H70737_13650.
* CMP <=> CDP. ATP + CMP <=> ADP + CDP (R00512, EC 2.7.4.25). Catalysed by CMP/dCMP kinase: H70737_21230.
* Cytidine => CMP. GTP + Cytidine <=> GDP + CMP (R00517, EC 2.7.1.48). Catalysed by uridine kinase: H70737_01325, H70737_13650.
* Cytidine => Uridine. Cytidine + H2O <=> Uridine + Ammonia (R01878, EC 3.5.4.5). Catalysed by cytidine deaminase: H70737_10590, H70737_22870, H70737_23395.
* Cytidine <=> Cytosine. Cytidine + Orthophosphate <=> Cytosine + alpha-D-Ribose 1-phosphate (R02296, EC 2.4.2.2). Catalysed by pyrimidine-nucleoside phosphorylase: deoA; purine/pyrimidine-nucleoside phosphorylase: H70737_06130.
* dCMP => dUMP. dCMP + H2O <=> dUMP + Ammonia (R01663, EC 3.5.4.12). Catalysed by dCMP deaminase: H70737_23735.
* dUMP => dUDP. ATP + dUMP <=> ADP + dUDP (R02098, EC 2.7.4.9). Catalysed by dTMP kinase: H70737_00140.
* dUMP => Deoxyuridine. dUMP + H2O <=> Deoxyuridine + Orthophosphate (R02102, EC 3.1.3.5, 3.1.3.89). Catalysed by 5'-nucleotidase: H70737_08760; 2',3'-cyclic-nucleotide 2'-phosphodiesterase / 3'-nucleotidase / 5'-nucleotidase: H70737_01185; 5'-deoxynucleotidase: H70737_09220.
* Deoxyuridine => dUMP. ATP + Deoxyuridine <=> ADP + dUMP (R02099, EC 2.7.1.21). Catalysed by thymidine kinase: H70737_21775.
* dCMP => Deoxycytidine. dCMP + H2O <=> Deoxycytidine + Orthophosphate (R01664, EC 3.1.3.5, 3.1.3.89). Catalysed by 5'-nucleotidase: H70737_08760; 2',3'-cyclic-nucleotide 2'-phosphodiesterase / 3'-nucleotidase / 5'-nucleotidase: H70737_01185; 5'-deoxynucleotidase: H70737_09220.
* Deoxycytidine => dCMP. ATP + Deoxycytidine <=> ADP + dCMP (R01666, EC 2.7.1.74). Catalysed by deoxyadenosine/deoxycytidine kinase: H70737_09785.
* dCMP <=> dCDP. ATP + dCMP <=> ADP + dCDP (R01665, EC 2.7.4.25). Catalysed by CMP/dCMP kinase: H70737_21230.
* Deoxycytidine => Deoxyuridine. Deoxycytidine + H2O <=> Deoxyuridine + Ammonia (R02485, EC 3.5.4.5). Catalysed by cytidine deaminase: H70737_10590, H70737_22870, H70737_23395.
* dTMP => Thymidine. dTMP + H2O <=> Thymidine + Orthophosphate (R01569, EC 3.1.3.5, 3.1.3.89). Catalysed by 5'-nucleotidase: H70737_08760; 2',3'-cyclic-nucleotide 2'-phosphodiesterase / 3'-nucleotidase / 5'-nucleotidase: H70737_01185; 5'-deoxynucleotidase: H70737_09220.
* Thymidine => dTMP. ATP + Thymidine <=> ADP + dTMP (R01567, EC 2.7.1.21). Catalysed by thymidine kinase: H70737_21775.
* Thymidine <=> Thymine. Thymidine + Orthophosphate <=> Thymine + 2-Deoxy-D-ribose 1-phosphate (R01570, EC 2.4.2.2). Catalysed by pyrimidine-nucleoside phosphorylase: deoA; purine/pyrimidine-nucleoside phosphorylase: H70737_06130.
* dTTP => dTMP. dTTP + H2O <=> dTMP + Diphosphate (R11323, EC 3.6.1.-). Catalysed by nucleoside triphosphate pyrophosphatase: H70737_24225.
* Adenosine <=> Adenine. Adenosine + Orthophosphate <=> Adenine + alpha-D-Ribose 1-phosphate (R01561, EC 2.4.2.1). Catalysed by purine-nucleoside phosphorylase: H70737_21675; purine-nucleoside phosphorylase: H70737_03175, H70737_15200, H70737_26930; purine-nucleoside/S-methyl-5'-thioadenosine phosphorylase / adenosine deaminase: H70737_23075; purine/pyrimidine-nucleoside phosphorylase: H70737_06130.
* Xanthine => Xanthosine 5'-phosphate. Xanthosine 5'-phosphate + Diphosphate <=> Xanthine + 5-Phospho-alpha-D-ribose 1-diphosphate (R02142, EC 2.4.2.22, 2.4.2.8). Catalysed by hypoxanthine phosphoribosyltransferase: H70737_00350; xanthine phosphoribosyltransferase: H70737_02610, H70737_10420, H70737_29360.
* Xanthosine 5'-phosphate => Xanthosine. Xanthosine 5'-phosphate + H2O <=> Xanthosine + Orthophosphate (R02719, EC 3.1.3.5). Catalysed by 5'-nucleotidase: H70737_08760; 2',3'-cyclic-nucleotide 2'-phosphodiesterase / 3'-nucleotidase / 5'-nucleotidase: H70737_01185.
* Xanthosine <=> Xanthine. Xanthosine + Orthophosphate <=> Xanthine + alpha-D-Ribose 1-phosphate (R02297, EC 2.4.2.1). Catalysed by purine-nucleoside phosphorylase: H70737_21675; purine-nucleoside phosphorylase: H70737_03175, H70737_15200, H70737_26930; purine/pyrimidine-nucleoside phosphorylase: H70737_06130.
* ATP => dATP. ATP + Formate <=> dATP + CO2 + H2O (R11634, EC 1.1.98.6). Catalysed by ribonucleoside-triphosphate reductase (formate): H70737_02410.
* GTP => dGTP. GTP + Formate <=> dGTP + CO2 + H2O (R11633, EC 1.1.98.6). Catalysed by ribonucleoside-triphosphate reductase (formate): H70737_02410.
* UTP => UMP. UTP + H2O <=> UMP + Diphosphate (R00662, EC 3.6.1.-). Catalysed by nucleoside triphosphate pyrophosphatase: H70737_24225.
* UTP => dUTP. UTP + Formate <=> dUTP + CO2 + H2O (R11635, EC 1.1.98.6). Catalysed by ribonucleoside-triphosphate reductase (formate): H70737_02410.
* CTP => CMP. CTP + H2O <=> CMP + Diphosphate (R00515, EC 3.6.1.-). Catalysed by nucleoside triphosphate pyrophosphatase: H70737_24225.
* CTP => dCTP. CTP + Formate <=> dCTP + CO2 + H2O (R11636, EC 1.1.98.6). Catalysed by ribonucleoside-triphosphate reductase (formate): H70737_02410.
* XTP => Xanthosine 5'-phosphate. XTP + H2O <=> Xanthosine 5'-phosphate + Diphosphate (R02720, EC 3.6.1.66). Catalysed by XTP/dITP diphosphohydrolase: H70737_24665.
* dIDP <=> dITP. ATP + dIDP <=> ADP + dITP (R03530, EC 2.7.4.6). Catalysed by nucleoside-diphosphate kinase: H70737_21125.
* dITP => 2'-Deoxyinosine 5'-phosphate. dITP + H2O <=> 2'-Deoxyinosine 5'-phosphate + Diphosphate (R03531, EC 3.6.1.66). Catalysed by XTP/dITP diphosphohydrolase: H70737_24665.
* 2'-Deoxyinosine 5'-phosphate => Deoxyinosine. 2'-Deoxyinosine 5'-phosphate + H2O <=> Deoxyinosine + Orthophosphate (R12958, EC 3.1.3.5, 3.1.3.89). Catalysed by 5'-nucleotidase: H70737_08760; 2',3'-cyclic-nucleotide 2'-phosphodiesterase / 3'-nucleotidase / 5'-nucleotidase: H70737_01185; 5'-deoxynucleotidase: H70737_09220.
* Deoxyinosine <=> Hypoxanthine. Deoxyinosine + Orthophosphate <=> Hypoxanthine + 2-Deoxy-D-ribose 1-phosphate (R02748, EC 2.4.2.1). Catalysed by purine-nucleoside phosphorylase: H70737_21675; purine-nucleoside phosphorylase: H70737_03175, H70737_15200, H70737_26930.
* IDP <=> ITP. ATP + IDP <=> ADP + ITP (R00722, EC 2.7.4.6). Catalysed by nucleoside-diphosphate kinase: H70737_21125.
* dAMP <=> dADP. ATP + dAMP <=> ADP + dADP (R01547, EC 2.7.4.3). Catalysed by adenylate kinase: H70737_27455.
* dAMP => Deoxyadenosine. dAMP + H2O <=> Deoxyadenosine + Orthophosphate (R02088, EC 3.1.3.5, 3.1.3.89). Catalysed by 5'-nucleotidase: H70737_08760; 2',3'-cyclic-nucleotide 2'-phosphodiesterase / 3'-nucleotidase / 5'-nucleotidase: H70737_01185; 5'-deoxynucleotidase: H70737_09220.
* Deoxyadenosine => dAMP. ATP + Deoxyadenosine <=> ADP + dAMP (R02089, EC 2.7.1.76). Catalysed by deoxyadenosine/deoxycytidine kinase: H70737_09785.
* Deoxyadenosine <=> Adenine. Deoxyadenosine + Orthophosphate <=> Adenine + 2-Deoxy-D-ribose 1-phosphate (R02557, EC 2.4.2.1). Catalysed by purine-nucleoside phosphorylase: H70737_21675; purine-nucleoside phosphorylase: H70737_03175, H70737_15200, H70737_26930.

Modules complete in this genome:
* Adenine ribonucleotide biosynthesis, IMP => ADP,ATP (M00049)
* Guanine ribonucleotide biosynthesis, IMP => GDP,GTP (M00050)
* Pyrimidine ribonucleotide biosynthesis, UMP => UDP/UTP,CDP/CTP (M00052)
* Deoxyribonucleotide biosynthesis, ADP/GDP/CDP/UDP => dATP/dGTP/dCTP/dUTP (M00053)
* Pyrimidine deoxyribonucleotide biosynthesis, UDP => dTTP (M00938)
